One subsystem of 1284663.3 (emmamglass/PATHGENN), a genome-scale metabolic model of Lactiplantibacillus plantarum ZJ316: 3 reactions and 3 genes.
The model file names no subsystems; reactions are grouped by the subsystem or pathway that their identifiers have in BiGG, VMH, KEGG or MetaCyc, so a group may be only a fragment of its pathway.
Gene identifiers with a prefix, such as lpl:lp_3054, appear to be sequence matches in KEGG and can belong to other species.

1. Aromatic Alcohol:Nad+ Oxidoreductase, EC 1.1.1.90
   Phenylcarbinol + NAD <=> Benzaldehyde + NADH + H+  (cytosol)
   Genes: lpl:lp_3054

2. Dienelactone Hydrolase, EC 3.1.1.45
   2-Chloro-5-methyl-cis-dienelactone + H2O <=> 2-Chloro-5-methylmaleylacetate + H+  (cytosol)
   Genes: dpg:DESPIGER_0862 or llu:AKJ09_01258

3. Dienelactone Hydrolase, EC 3.1.1.45
   3-Chloro-2-methylmaleylacetate + H+ => 3-Chloro-2-methyldienelactone + H2O  (cytosol)
   Genes: dpg:DESPIGER_0862 or llu:AKJ09_01258

Subsystem: Toluene degradation